# Sphingolipid metabolism - Burkholderia thailandensis 2002721723
KEGG pathway btq00600
Organism: Burkholderia thailandensis 2002721723 (Prokaryotes > Bacteria > Betaproteobacteria > Burkholderia)
Derived from the reference map by orthology, which does not show that the pathway is active here.
Class: Metabolism > Lipid metabolism

Reactions
- N-Acylsphingosine => Glucosylceramide. UDP-glucose + N-Acylsphingosine <=> UDP + Glucosylceramide (R01497, EC 2.4.1.80). Catalysed by ceramide glucosyltransferase: BTQ_288, BTQ_2149.
- Sphingosine 1-phosphate => Ethanolamine phosphate. Sphingosine 1-phosphate <=> Ethanolamine phosphate + Hexadecenal (R06516, EC 4.1.2.27). Catalysed by sphinganine-1-phosphate aldolase: BTQ_3603, BTQ_3605.
- Sphinganine 1-phosphate => Ethanolamine phosphate. Sphinganine 1-phosphate <=> Ethanolamine phosphate + Hexadecanal (R02464, EC 4.1.2.27). Catalysed by sphinganine-1-phosphate aldolase: BTQ_3603, BTQ_3605.
- Gangliotriaosylceramide-II3 sulfate => Lactosylceramide sulfate. Gangliotriaosylceramide-II3 sulfate + H2O <=> Lactosylceramide sulfate + N-Acetyl-D-galactosamine (R12963, EC 3.2.1.52). Catalysed by hexosaminidase: chb (BTQ_472).
- Globoside => alpha-D-Galactosyl-(1->4)-beta-D-galactosyl-(1->4)-beta-D-glucosyl-(1<->1)-ceramide. alpha-D-Galactosyl-(1->4)-beta-D-galactosyl-(1->4)-beta-D-glucosyl-(1<->1)-ceramide + N-Acetyl-D-galactosamine <=> Globoside + H2O (R04184, EC 3.2.1.52). Catalysed by hexosaminidase: chb.
- N-Acetyl-D-galactosaminyl-(N-acetylneuraminyl)-D-galactosyl-D-glucosylceramide => GM3. N-Acetyl-D-galactosaminyl-(N-acetylneuraminyl)-D-galactosyl-D-glucosylceramide + H2O <=> GM3 + N-Acetyl-D-galactosamine (R04586, EC 3.2.1.52). Catalysed by hexosaminidase: chb.
- GA2 => Lactosylceramide. GA2 + H2O <=> Lactosylceramide + N-Acetyl-D-galactosamine (R03492, EC 3.2.1.52). Catalysed by hexosaminidase: chb.
